Prevotella_corporis_DSM_18810 (opencobra/cobratoolbox): Fructose and mannose metabolism
Organism: Prevotella corporis DSM 18810 = JCM 8529
10 reactions and 12 genes.

- D-Fructose 1-phosphate <-> D-Glyceraldehyde + Dihydroxyacetone phosphate in the cytosol. D-Fructose 1-phosphate D-glyceraldehyde-3-phosphate-lyase (EC 4.1.2.13), encoded by g.207237.CDS.2105.
- ATP + D-Glyceraldehyde -> proton + ADP + Glyceraldehyde 3-phosphate in the cytosol. triokinase (EC 2.7.1.28), encoded by g.207237.CDS.2325.
- proton + Nicotinamide adenine dinucleotide phosphate - reduced + GDP-4-dehydro-6-deoxy-alpha-D-mannose(2-) -> Nicotinamide adenine dinucleotide phosphate + GDP-L-fucose(2-) in the cytosol. GDP-L-fucose synthase (EC 1.1.1.271), encoded by g.207237.CDS.1787.
- ATP + D-Mannose -> proton + ADP + D-Mannose 6-phosphate in the cytosol. hexokinase (D-mannose:ATP) (EC 2.7.1.1, 2.7.1.7), no gene assigned.
- D-Mannose 6-phosphate <-> D-Fructose 6-phosphate in the cytosol. mannose-6-phosphate isomerase (EC 5.3.1.8), encoded by g.207237.CDS.162.
- UTP + D-Fructose 6-phosphate -> proton + UDP + D-Fructose 1,6-bisphosphate in the cytosol. UTP:D-fructose-6-phosphate 1-phosphotransferase EC:2.7.1.11, encoded by g.207237.CDS.274 or g.207237.CDS.498.
- D-Mannose 1-phosphate <-> D-Mannose 6-phosphate in the cytosol. phosphomannomutase (EC 5.4.2.8), encoded by g.207237.CDS.366 or g.207237.CDS.1932.
- proton + GDP + D-Mannose 1-phosphate -> hydrogenphosphate + GDP-alpha-D-mannose(2-) in the cytosol. mannose-1-phosphate guanylyltransferase (GDP) (EC 2.7.7.22), encoded by (g.207237.CDS.2070 or g.207237.CDS.2349) or (g.207237.CDS.2070 or g.207237.CDS.2349).
- D-glucose <-> D-Fructose in the cytosol. xylose isomerase (EC 5.3.1.5), encoded by g.207237.CDS.189.
- ATP + D-Fructose -> proton + ADP + D-Fructose 6-phosphate in the cytosol. hexokinase (D-fructose:ATP) (EC 2.7.1.1, 2.7.1.4), encoded by g.207237.CDS.841.

Genes: g.207237.CDS.2105, g.207237.CDS.1787, g.207237.CDS.841, g.207237.CDS.2070, g.207237.CDS.2349, g.207237.CDS.162, g.207237.CDS.366, g.207237.CDS.1932, g.207237.CDS.2325, g.207237.CDS.189, g.207237.CDS.274, g.207237.CDS.498